A KEGG organism pathway
Organism: Streptomyces sp. TN58 (Prokaryotes > Bacteria > Actinomycetota > Streptomyces)
The steps and any description are KEGG's general ones. This genome's genes are matched to them by orthology.

[Reactions]
  1D-myo-Inositol 3-phosphate => myo-Inositol. 1D-myo-Inositol 3-phosphate + H2O <=> myo-Inositol + Orthophosphate (R01187, EC 3.1.3.25). Catalysed by myo-inositol-1(or 4)-monophosphatase: BSL84_25280.
  1-Phosphatidyl-D-myo-inositol => Inositol 1-phosphate. 1-Phosphatidyl-D-myo-inositol + H2O <=> Inositol 1-phosphate + 1,2-Diacyl-sn-glycerol (R03332, EC 3.1.4.3, 4.6.1.13). Catalysed by phospholipase C: BSL84_26305; 1-phosphatidylinositol phosphodiesterase: BSL84_15390.
  Inositol 1-phosphate => myo-Inositol. Inositol 1-phosphate + H2O <=> myo-Inositol + Orthophosphate (R01185, EC 3.1.3.25). Catalysed by myo-inositol-1(or 4)-monophosphatase: BSL84_25280.
  myo-Inositol <=> 2,4,6/3,5-Pentahydroxycyclohexanone. myo-Inositol + NAD+ <=> 2,4,6/3,5-Pentahydroxycyclohexanone + NADH + H+ (R01183, EC 1.1.1.18). Catalysed by myo-inositol 2-dehydrogenase / D-chiro-inositol 1-dehydrogenase: BSL84_11810, BSL84_27190.
  2,4,6/3,5-Pentahydroxycyclohexanone <=> 3D-3,5/4-Trihydroxycyclohexane-1,2-dione. 2,4,6/3,5-Pentahydroxycyclohexanone <=> 3D-3,5/4-Trihydroxycyclohexane-1,2-dione + H2O (R02782, EC 4.2.1.44). Catalysed by inosose dehydratase: BSL84_11805.
  3D-3,5/4-Trihydroxycyclohexane-1,2-dione => 5-Deoxy-D-glucuronate. 3D-3,5/4-Trihydroxycyclohexane-1,2-dione + H2O <=> 5-Deoxy-D-glucuronate (R08603, EC 3.7.1.22). Catalysed by 3D-(3,5/4)-trihydroxycyclohexane-1,2-dione acylhydrolase (decyclizing): BSL84_11790.
  5-Deoxy-D-glucuronate <=> 2-Deoxy-5-keto-D-gluconic acid (R08503, EC 5.3.1.30). Catalysed by 5-deoxy-glucuronate isomerase: BSL84_11795.
  2-Deoxy-5-keto-D-gluconic acid => 2-Deoxy-5-keto-D-gluconic acid 6-phosphate. 2-Deoxy-5-keto-D-gluconic acid + ATP <=> 2-Deoxy-5-keto-D-gluconic acid 6-phosphate + ADP (R05661, EC 2.7.1.92). Catalysed by 5-dehydro-2-deoxygluconokinase: BSL84_11800.
  3-Oxopropanoate => Acetyl-CoA. 3-Oxopropanoate + CoA + NAD+ <=> Acetyl-CoA + CO2 + NADH + H+ (R00705, EC 1.2.1.18, 1.2.1.27). Catalysed by malonate-semialdehyde dehydrogenase (acetylating) / methylmalonate-semialdehyde dehydrogenase: BSL84_11785.
  3-Oxopropanoate => Acetyl-CoA. 3-Oxopropanoate + CoA + NADP+ <=> Acetyl-CoA + CO2 + NADPH + H+ (R00706, EC 1.2.1.18). Catalysed by malonate-semialdehyde dehydrogenase (acetylating) / methylmalonate-semialdehyde dehydrogenase: BSL84_11785.
  Glycerone phosphate => D-Glyceraldehyde 3-phosphate. D-Glyceraldehyde 3-phosphate <=> Glycerone phosphate (R01015, EC 5.3.1.1). Catalysed by triosephosphate isomerase (TIM): BSL84_08340.
  1D-myo-Inositol 3-phosphate => 1-Phosphatidyl-1D-myo-inositol 3-phosphate. 1D-myo-Inositol 3-phosphate + CDP-diacylglycerol <=> 1-Phosphatidyl-1D-myo-inositol 3-phosphate + CMP (R13328, EC 2.7.8.-). Catalysed by phosphatidylinositol phosphate synthase: BSL84_06455.
  myo-Inositol 4-phosphate => myo-Inositol. myo-Inositol 4-phosphate + H2O <=> myo-Inositol + Orthophosphate (R01186, EC 3.1.3.25). Catalysed by myo-inositol-1(or 4)-monophosphatase: BSL84_25280.
  D-Glucose 6-phosphate <=> 1D-myo-Inositol 3-phosphate (R07324, EC 5.5.1.4). Catalysed by myo-inositol-1-phosphate synthase: BSL84_17970.
  1D-chiro-Inositol <=> 1-Keto-D-chiro-inositol. 1D-chiro-Inositol + NAD+ <=> 1-Keto-D-chiro-inositol + NADH + H+ (R09951, EC 1.1.1.369). Catalysed by myo-inositol 2-dehydrogenase / D-chiro-inositol 1-dehydrogenase: BSL84_11810, BSL84_27190.

[Other genes on the map]
  BSL84_28835: acid phosphatase [K21302; EC 3.1.3.64]

This pathway is Inositol phosphate metabolism - Streptomyces sp. TN58.
KEGG pathway sttn00562
Class: Metabolism > Carbohydrate metabolism
